A KEGG organism pathway
Organism: Mycobacterium tuberculosis BT2 (Prokaryotes > Bacteria > Actinomycetota > Mycobacterium)
Derived from the reference map by orthology, which does not show that the pathway is active here.

## Reaction sequence 1
(1) beta-D-Glucose 6-phosphate => D-Glucono-1,5-lactone 6-phosphate. beta-D-Glucose 6-phosphate + NADP+ <=> D-Glucono-1,5-lactone 6-phosphate + NADPH + H+ (R02736, EC 1.1.1.363, 1.1.1.49). Catalysed by glucose-6-phosphate 1-dehydrogenase: zwf1 (HKBT2_1193), zwf2 (HKBT2_1547). Alternatively: beta-D-Glucose 6-phosphate + NAD+ <=> D-Glucono-1,5-lactone 6-phosphate + NADH + H+ (R10907, EC 1.1.1.363). Catalysed by glucose-6-phosphate 1-dehydrogenase: zwf1, zwf2.
(2) D-Glucono-1,5-lactone 6-phosphate => 6-Phospho-D-gluconate. D-Glucono-1,5-lactone 6-phosphate + H2O <=> 6-Phospho-D-gluconate (R02035, EC 3.1.1.31). Catalysed by 6-phosphogluconolactonase: devB (HKBT2_1545).
(3) 6-Phospho-D-gluconate => D-Ribulose 5-phosphate. 6-Phospho-D-gluconate + NADP+ <=> D-Ribulose 5-phosphate + CO2 + NADPH + H+ (R01528, EC 1.1.1.44). Catalysed by 6-phosphogluconate dehydrogenase: HKBT2_1194, gnd1 (HKBT2_1941). Alternatively: 6-Phospho-D-gluconate + NAD+ <=> D-Ribulose 5-phosphate + CO2 + NADH + H+ (R10221, EC 1.1.1.343). Catalysed by 6-phosphogluconate dehydrogenase: HKBT2_1194, gnd1.
(4) D-Ribulose 5-phosphate <=> D-Xylulose 5-phosphate (R01529, EC 5.1.3.1). Catalysed by ribulose-phosphate 3-epimerase: rpe (HKBT2_1505).
(5) From the product of step 3: D-Ribulose 5-phosphate <=> D-Ribose 5-phosphate. D-Ribose 5-phosphate <=> D-Ribulose 5-phosphate (R01056, EC 5.3.1.6). Catalysed by ribose 5-phosphate isomerase B: HKBT2_2606.
(6) D-Ribose 5-phosphate + D-Xylulose 5-phosphate <=> Sedoheptulose 7-phosphate + D-Glyceraldehyde 3-phosphate. Sedoheptulose 7-phosphate + D-Glyceraldehyde 3-phosphate <=> D-Ribose 5-phosphate + D-Xylulose 5-phosphate (R01641, EC 2.2.1.1). Catalysed by transketolase: tkt (HKBT2_1549).
(7) Sedoheptulose 7-phosphate + D-Glyceraldehyde 3-phosphate <=> D-Erythrose 4-phosphate + D-Fructose 6-phosphate (R08575, EC 2.2.1.2). Catalysed by transaldolase: tal (HKBT2_1548).
(8) D-Erythrose 4-phosphate + D-Xylulose 5-phosphate <=> D-Fructose 6-phosphate + D-Glyceraldehyde 3-phosphate. D-Fructose 6-phosphate + D-Glyceraldehyde 3-phosphate <=> D-Erythrose 4-phosphate + D-Xylulose 5-phosphate (R01067, EC 2.2.1.1). Catalysed by transketolase: tkt.
(9) D-Fructose 6-phosphate <=> alpha-D-Glucose 6-phosphate. alpha-D-Glucose 6-phosphate <=> D-Fructose 6-phosphate (R13199, EC 5.3.1.9). Catalysed by glucose-6-phosphate isomerase: pgi (HKBT2_0995).
(10) alpha-D-Glucose 6-phosphate <=> beta-D-Glucose 6-phosphate (R02739, EC 5.3.1.9). Catalysed by glucose-6-phosphate isomerase: pgi.

## Reaction sequence 2
(1) alpha-D-Glucose => alpha-D-Glucose 6-phosphate. ATP + alpha-D-Glucose <=> ADP + alpha-D-Glucose 6-phosphate (R01786, EC 2.7.1.2). Catalysed by glucokinase: HKBT2_0683. Alternatively: Polyphosphate + alpha-D-Glucose <=> Polyphosphate + alpha-D-Glucose 6-phosphate (R02189, EC 2.7.1.63). Catalysed by polyphosphate glucokinase: ppgK (HKBT2_2848).
(2) alpha-D-Glucose 6-phosphate <=> D-Fructose 6-phosphate. Reaction R13199 (pgi), as in step 9 of reaction sequence 1.
(3) D-Fructose 6-phosphate => D-Fructose 1,6-bisphosphate. ATP + D-Fructose 6-phosphate <=> ADP + D-Fructose 1,6-bisphosphate (R00756, EC 2.7.1.11). Catalysed by 6-phosphofructokinase 2: pfkB (HKBT2_2143); ATP-dependent phosphofructokinase / diphosphate-dependent phosphofructokinase: pfkA (HKBT2_3167).
(4) D-Fructose 1,6-bisphosphate <=> Glycerone phosphate + D-Glyceraldehyde 3-phosphate (R01068, EC 4.1.2.13). Catalysed by fructose-bisphosphate aldolase, class II: fba (HKBT2_0379).
(5) Glycerone phosphate <=> D-Glyceraldehyde 3-phosphate. D-Glyceraldehyde 3-phosphate <=> Glycerone phosphate (R01015, EC 5.3.1.1). Catalysed by triosephosphate isomerase (TIM): tpiA (HKBT2_1534).
(6) D-Glyceraldehyde 3-phosphate <=> 3-Phospho-D-glyceroyl phosphate. D-Glyceraldehyde 3-phosphate + Orthophosphate + NAD+ <=> 3-Phospho-D-glyceroyl phosphate + NADH + H+ (R01061, EC 1.2.1.12). Catalysed by glyceraldehyde 3-phosphate dehydrogenase (phosphorylating): gap (HKBT2_1532).
(7) 3-Phospho-D-glyceroyl phosphate <=> 3-Phospho-D-glycerate. ATP + 3-Phospho-D-glycerate <=> ADP + 3-Phospho-D-glyceroyl phosphate (R01512, EC 2.7.2.3). Catalysed by phosphoglycerate kinase: pgk (HKBT2_1533).
(8) 3-Phospho-D-glycerate <=> 2-Phospho-D-glycerate. 2-Phospho-D-glycerate <=> 3-Phospho-D-glycerate (R01518, EC 5.4.2.11). Catalysed by 2,3-bisphosphoglycerate-dependent phosphoglycerate mutase: gpm1 (HKBT2_0509).
(9) 2-Phospho-D-glycerate <=> Phosphoenolpyruvate. 2-Phospho-D-glycerate <=> Phosphoenolpyruvate + H2O (R00658, EC 4.2.1.11). Catalysed by enolase 1/2/3: HKBT2_1080.
(10) Phosphoenolpyruvate => Pyruvate. ATP + Pyruvate <=> ADP + Phosphoenolpyruvate (R00200, EC 2.7.1.40). Catalysed by pyruvate kinase: pykA (HKBT2_1713).

## Reaction sequence 3
(1) Acetyl-CoA + Oxaloacetate <=> Citrate. Citrate + CoA <=> Acetyl-CoA + H2O + Oxaloacetate (R00351, EC 2.3.3.1, 2.3.3.5). Catalysed by citrate synthase: citA (HKBT2_0936), gltA2 (HKBT2_0943), gltA1 (HKBT2_1204).
(2) Citrate => Isocitrate. Citrate <=> cis-Aconitate + H2O (R01325, EC 4.2.1.3). Catalysed by aconitate hydratase: acn (HKBT2_1579). Then: Isocitrate <=> cis-Aconitate + H2O (R01900, EC 4.2.1.3). Catalysed by aconitate hydratase: acn. Alternatively: Citrate <=> Isocitrate (R01324, EC 4.2.1.3). Catalysed by aconitate hydratase: acn.
(3) Isocitrate => 2-Oxoglutarate. Isocitrate + NADP+ <=> Oxalosuccinate + NADPH + H+ (R01899, EC 1.1.1.42). Catalysed by isocitrate dehydrogenase: icd2 (HKBT2_0073), HKBT2_3531. Then: Oxalosuccinate <=> 2-Oxoglutarate + CO2 (R00268, EC 1.1.1.42). Catalysed by isocitrate dehydrogenase: icd2, HKBT2_3531. Alternatively: Isocitrate + NADP+ <=> 2-Oxoglutarate + CO2 + NADPH + H+ (R00267, EC 1.1.1.42). Catalysed by isocitrate dehydrogenase: icd2, HKBT2_3531.
(4) 2-Oxoglutarate + Enzyme N6-(lipoyl)lysine => [Dihydrolipoyllysine-residue succinyltransferase] S-succinyldihydrolipoyllysine. 2-Oxoglutarate + Thiamin diphosphate <=> 3-Carboxy-1-hydroxypropyl-ThPP + CO2 (R00621, EC 1.2.4.2). Catalysed by multifunctional 2-oxoglutarate metabolism enzyme: kgd (HKBT2_1332). Then: 3-Carboxy-1-hydroxypropyl-ThPP + Enzyme N6-(lipoyl)lysine <=> [Dihydrolipoyllysine-residue succinyltransferase] S-succinyldihydrolipoyllysine + Thiamin diphosphate (R03316, EC 1.2.4.2). Catalysed by multifunctional 2-oxoglutarate metabolism enzyme: kgd. Alternatively: 2-Oxoglutarate + Enzyme N6-(lipoyl)lysine <=> [Dihydrolipoyllysine-residue succinyltransferase] S-succinyldihydrolipoyllysine + CO2 (R01700, EC 1.2.4.2). Catalysed by multifunctional 2-oxoglutarate metabolism enzyme: kgd.
(5) [Dihydrolipoyllysine-residue succinyltransferase] S-succinyldihydrolipoyllysine => Succinyl-CoA + Enzyme N6-(dihydrolipoyl)lysine. Succinyl-CoA + Enzyme N6-(dihydrolipoyl)lysine <=> CoA + [Dihydrolipoyllysine-residue succinyltransferase] S-succinyldihydrolipoyllysine (R02570, EC 2.3.1.61). Catalysed by multifunctional 2-oxoglutarate metabolism enzyme: kgd.
(6) Enzyme N6-(dihydrolipoyl)lysine => Enzyme N6-(lipoyl)lysine. Enzyme N6-(dihydrolipoyl)lysine + NAD+ <=> Enzyme N6-(lipoyl)lysine + NADH + H+ (R07618, EC 1.8.1.4). Catalysed by dihydrolipoyl dehydrogenase: lpd (HKBT2_0480).
- Alternative to steps 4-5: 2-Oxoglutarate <=> Succinyl-CoA. 2 Reduced ferredoxin + Succinyl-CoA + CO2 + 2 H+ <=> 2 Oxidized ferredoxin + 2-Oxoglutarate + CoA (R01197, EC 1.2.7.11, 1.2.7.3). Catalysed by 2-oxoglutarate/2-oxoacid ferredoxin oxidoreductase subunit alpha: HKBT2_2596; 2-oxoglutarate/2-oxoacid ferredoxin oxidoreductase subunit beta: HKBT2_2595.
(7) Succinyl-CoA <=> Succinate. ATP + Succinate + CoA <=> ADP + Orthophosphate + Succinyl-CoA (R00405, EC 6.2.1.5). Catalysed by succinyl-CoA synthetase alpha subunit: sucD (HKBT2_1003); succinyl-CoA synthetase beta subunit: sucC (HKBT2_1002).
(8) Succinate <=> Fumarate. Quinone + Succinate <=> Hydroquinone + Fumarate (R02164, EC 1.3.5.1). Catalysed by succinate dehydrogenase flavoprotein subunit: HKBT2_0265, sdhA (HKBT2_3505); succinate dehydrogenase iron-sulfur subunit: HKBT2_0264, sdhB (HKBT2_3506); succinate dehydrogenase cytochrome b subunit: sdhC (HKBT2_3503); succinate dehydrogenase membrane anchor subunit: sdhD (HKBT2_3504); succinate dehydrogenase flavoprotein subunit: frdA (HKBT2_1662); succinate dehydrogenase iron-sulfur subunit: frdB (HKBT2_1663); succinate dehydrogenase subunit C: frdC (HKBT2_1664); succinate dehydrogenase subunit D: frdD (HKBT2_1665).
(9) Fumarate <=> (S)-Malate. (S)-Malate <=> Fumarate + H2O (R01082, EC 4.2.1.2). Catalysed by fumarate hydratase, class II: fumC (HKBT2_1169).
(10) (S)-Malate => Oxaloacetate. (S)-Malate + NAD+ <=> Oxaloacetate + NADH + H+ (R00342, EC 1.1.1.37). Catalysed by malate dehydrogenase: mdh (HKBT2_1324). Alternatively: (S)-Malate + Quinone <=> Oxaloacetate + Hydroquinone (R00361, EC 1.1.5.4). Catalysed by malate dehydrogenase (quinone): mqo (HKBT2_3000).

## Reaction sequence 4 (genes listed for only part of it)
(1) Oxaloacetate + Propanoyl-CoA <=> 2-Methylcitrate. 2-Methylcitrate + CoA <=> Propanoyl-CoA + Oxaloacetate + H2O (R00931, EC 2.3.3.5). Catalysed by 2-methylcitrate synthase: gltA1.
(2) 2-Methylcitrate => 2-Methyl-trans-aconitate. Reaction R11263. No gene is listed for this step.
(3) 2-Methyl-trans-aconitate => (Z)-But-2-ene-1,2,3-tricarboxylate. Reaction R11264. No gene is listed for this step.
- Alternative to steps 2-3: 2-Methylcitrate => (Z)-But-2-ene-1,2,3-tricarboxylate. 2-Methylcitrate <=> (Z)-But-2-ene-1,2,3-tricarboxylate + H2O (R04424, EC 4.2.1.79). Catalysed by 2-methylcitrate dehydratase: HKBT2_1203.
(4) (Z)-But-2-ene-1,2,3-tricarboxylate <=> (2S,3R)-3-Hydroxybutane-1,2,3-tricarboxylate. (2S,3R)-3-Hydroxybutane-1,2,3-tricarboxylate <=> (Z)-But-2-ene-1,2,3-tricarboxylate + H2O (R04425, EC 4.2.1.99). Catalysed by aconitate hydratase A / 2-methylisocitrate dehydratase: acn.
(5) (2S,3R)-3-Hydroxybutane-1,2,3-tricarboxylate <=> Succinate. (2S,3R)-3-Hydroxybutane-1,2,3-tricarboxylate <=> Pyruvate + Succinate (R00409, EC 4.1.3.30). Catalysed by isocitrate/methylisocitrate lyase: icl (HKBT2_0485).
(6) Succinate <=> Fumarate. Reaction R02164 (HKBT2_0265, sdhA, HKBT2_0264, sdhB, sdhC, sdhD, frdA, frdB, frdC, frdD), as in step 8 of reaction sequence 3.
(7) Fumarate <=> (S)-Malate. Reaction R01082 (fumC), as in step 9 of reaction sequence 3.
(8) (S)-Malate => Oxaloacetate. Reaction R00342 (mdh), as in step 10 of reaction sequence 3. Alternatively: Reaction R00361 (mqo), as in step 10 of reaction sequence 3.

## Reaction sequence 5
(1) Acetyl-CoA + Oxaloacetate <=> Citrate. Reaction R00351 (citA, gltA2, gltA1), as in step 1 of reaction sequence 3.
(2) Citrate => cis-Aconitate. Reaction R01325 (acn), as in step 2 of reaction sequence 3.
(3) cis-Aconitate => Isocitrate. Reaction R01900 (acn), as in step 2 of reaction sequence 3.
(4) Isocitrate => Glyoxylate. Isocitrate <=> Succinate + Glyoxylate (R00479, EC 4.1.3.1). Catalysed by isocitrate/methylisocitrate lyase: icl.
(5) Acetyl-CoA + Glyoxylate <=> (S)-Malate. (S)-Malate + CoA <=> Acetyl-CoA + H2O + Glyoxylate (R00472, EC 2.3.3.9). Catalysed by malate synthase: glcB (HKBT2_1934).
(6) (S)-Malate <=> Oxaloacetate. Reaction R00342 (mdh), as in step 10 of reaction sequence 3.

## Reaction sequence 6
(1) Glycine + Lipoylprotein <=> [Protein]-S8-aminomethyldihydrolipoyllysine + CO2 (R03425, EC 1.4.4.2). Catalysed by glycine cleavage system P protein (glycine dehydrogenase): gcvB (HKBT2_1929).
(2) [Protein]-S8-aminomethyldihydrolipoyllysine + Tetrahydrofolate <=> Dihydrolipoylprotein + 5,10-Methylenetetrahydrofolate + Ammonia (R04125, EC 2.1.2.10). Catalysed by glycine cleavage system T protein (aminomethyltransferase): gcvT (HKBT2_2333).
(3) Dihydrolipoylprotein => Lipoylprotein. Dihydrolipoylprotein + NAD+ <=> Lipoylprotein + NADH + H+ (R03815, EC 1.8.1.4). Catalysed by dihydrolipoyl dehydrogenase: lpd.
(4) From the substrate of step 2: Glycine + Tetrahydrofolate => Ammonia + 5,10-Methylenetetrahydrofolate. Glycine + Tetrahydrofolate + NAD+ <=> 5,10-Methylenetetrahydrofolate + Ammonia + CO2 + NADH + H+ (R01221, EC 1.4.1.27). Catalysed by glycine cleavage system P protein (glycine dehydrogenase): gcvB; dihydrolipoyl dehydrogenase: lpd; glycine cleavage system T protein (aminomethyltransferase): gcvT; glycine cleavage system H protein: gcvH (HKBT2_1923).

## Reaction sequence 7
(1) 3-Phospho-D-glycerate => 3-Phosphonooxypyruvate. 3-Phospho-D-glycerate + NAD+ <=> 3-Phosphonooxypyruvate + NADH + H+ (R01513, EC 1.1.1.95). Catalysed by D-3-phosphoglycerate dehydrogenase / 2-oxoglutarate reductase: serA2 (HKBT2_0765), serA1 (HKBT2_3151).
(2) 3-Phosphonooxypyruvate => O-Phospho-L-serine. O-Phospho-L-serine + 2-Oxoglutarate <=> 3-Phosphonooxypyruvate + L-Glutamate (R04173, EC 2.6.1.52). Catalysed by phosphoserine aminotransferase: serC (HKBT2_0928).
(3) O-Phospho-L-serine => L-Serine. O-Phospho-L-serine + H2O <=> L-Serine + Orthophosphate (R00582, EC 3.1.3.3). Catalysed by phosphoserine phosphatase: serB2 (HKBT2_3202).

## Reaction sequence 8
(1) Propanoyl-CoA => (S)-Methylmalonyl-CoA. ATP + Propanoyl-CoA + HCO3- <=> ADP + Orthophosphate + (S)-Methylmalonyl-CoA (R01859, EC 6.4.1.3). Catalysed by propionyl-CoA carboxylase alpha subunit: accA2 (HKBT2_1028); acetyl-CoA/propionyl-CoA/long-chain acyl-CoA carboxylase, biotin carboxylase, biotin carboxyl carrier protein: accA3 (HKBT2_3470); acetyl-CoA/propionyl-CoA carboxylase carboxyl transferase subunit: accD6 (HKBT2_2373); propionyl-CoA/long-chain acyl-CoA carboxylase carboxyl transferase subunit: accD5 (HKBT2_3465); acyl-CoA carboxylase epsilon subunit: HKBT2_3466.
(2) (S)-Methylmalonyl-CoA => (R)-Methylmalonyl-CoA. (R)-Methylmalonyl-CoA <=> (S)-Methylmalonyl-CoA (R02765, EC 5.1.99.1). Catalysed by methylmalonyl-CoA/ethylmalonyl-CoA epimerase: HKBT2_1412.
(3) (R)-Methylmalonyl-CoA <=> Succinyl-CoA (R00833, EC 5.4.99.2). Catalysed by methylmalonyl-CoA mutase: mutA (HKBT2_1597), mutB (HKBT2_1598).

## Reaction sequence 9
(1) L-Serine => O-Acetyl-L-serine. L-Serine + Acetyl-CoA <=> O-Acetyl-L-serine + CoA (R00586, EC 2.3.1.30). Catalysed by serine O-acetyltransferase: cysE (HKBT2_2465).
(2) O-Acetyl-L-serine + Hydrogen sulfide => L-Cysteine. O-Acetyl-L-serine + Hydrogen sulfide <=> L-Cysteine + Acetate (R00897, EC 2.5.1.47). Catalysed by cysteine synthase: cysK1 (HKBT2_2464), HKBT2_3898.

## Reaction sequence 10
(1) Acetyl-CoA <=> Acetyl phosphate. Acetyl-CoA + Orthophosphate <=> CoA + Acetyl phosphate (R00230, EC 2.3.1.8). Catalysed by phosphate acetyltransferase: HKBT2_0424.
(2) Acetyl phosphate <=> Acetate. ATP + Acetate <=> ADP + Acetyl phosphate (R00315, EC 2.7.2.1). Catalysed by acetate kinase: ackA (HKBT2_0425).

## Reaction sequence 11 (genes listed for only part of it)
(1) CO2 + D-Ribulose 1,5-bisphosphate => 3-Phospho-D-glycerate. Reaction R00024. No gene is listed for this step.
(2) 3-Phospho-D-glycerate <=> 3-Phospho-D-glyceroyl phosphate. Reaction R01512 (pgk), as in step 7 of reaction sequence 2.
(3) 3-Phospho-D-glyceroyl phosphate <=> D-Glyceraldehyde 3-phosphate. Reaction R01061 (gap), as in step 6 of reaction sequence 2.
(4) D-Glyceraldehyde 3-phosphate <=> Glycerone phosphate. Reaction R01015 (tpiA), as in step 5 of reaction sequence 2.
(5) D-Glyceraldehyde 3-phosphate + Glycerone phosphate <=> D-Fructose 1,6-bisphosphate. Reaction R01068 (fba), as in step 4 of reaction sequence 2.
(6) D-Fructose 1,6-bisphosphate => D-Fructose 6-phosphate. D-Fructose 1,6-bisphosphate + H2O <=> D-Fructose 6-phosphate + Orthophosphate (R00762, EC 3.1.3.11). Catalysed by fructose-1,6-bisphosphatase II: glpX (HKBT2_1171).
(7) D-Fructose 6-phosphate + D-Glyceraldehyde 3-phosphate <=> D-Erythrose 4-phosphate + D-Xylulose 5-phosphate. Reaction R01067 (tkt), as in step 8 of reaction sequence 1.
(8) D-Erythrose 4-phosphate + Glycerone phosphate => Sedoheptulose 1,7-bisphosphate. Sedoheptulose 1,7-bisphosphate <=> Glycerone phosphate + D-Erythrose 4-phosphate (R01829, EC 4.1.2.13). Catalysed by fructose-bisphosphate aldolase, class II: fba.
(9) From the product of step 7: D-Erythrose 4-phosphate + D-Fructose 6-phosphate <=> Sedoheptulose 7-phosphate + D-Glyceraldehyde 3-phosphate. Reaction R08575 (tal), as in step 7 of reaction sequence 1.
(10) From the product of step 8: Sedoheptulose 1,7-bisphosphate => Sedoheptulose 7-phosphate. Reaction R01845. No gene is listed for this step.
(11) Sedoheptulose 7-phosphate + D-Glyceraldehyde 3-phosphate <=> D-Ribose 5-phosphate + D-Xylulose 5-phosphate. Reaction R01641 (tkt), as in step 6 of reaction sequence 1.
(12) D-Ribose 5-phosphate <=> D-Ribulose 5-phosphate. Reaction R01056 (HKBT2_2606), as in step 5 of reaction sequence 1.
(13) From the product of step 11: D-Xylulose 5-phosphate <=> D-Ribulose 5-phosphate. Reaction R01529 (rpe), as in step 4 of reaction sequence 1.
(14) D-Ribulose 5-phosphate => D-Ribulose 1,5-bisphosphate. Reaction R01523. No gene is listed for this step.

## Reaction sequence 12 (genes listed for only part of it)
(1) Acetyl-CoA <=> Pyruvate. 2 Reduced ferredoxin + Acetyl-CoA + CO2 + 2 H+ <=> 2 Oxidized ferredoxin + Pyruvate + CoA (R01196, EC 1.2.7.11). Catalysed by 2-oxoglutarate/2-oxoacid ferredoxin oxidoreductase subunit alpha: HKBT2_2596; 2-oxoglutarate/2-oxoacid ferredoxin oxidoreductase subunit beta: HKBT2_2595.
(2) Pyruvate => Phosphoenolpyruvate. ATP + Pyruvate + Orthophosphate <=> AMP + Phosphoenolpyruvate + Diphosphate (R00206, EC 2.7.9.1). Catalysed by pyruvate, orthophosphate dikinase: ppdK (HKBT2_1199).
(3) Phosphoenolpyruvate => Oxaloacetate. Reaction R00345. No gene is listed for this step.
- Alternative to steps 2-3: Pyruvate => Oxaloacetate. ATP + Pyruvate + HCO3- <=> ADP + Orthophosphate + Oxaloacetate (R00344, EC 6.4.1.1). Catalysed by pyruvate carboxylase: pca (HKBT2_3121).
(4) Oxaloacetate <=> (S)-Malate. Reaction R00342 (mdh), as in step 10 of reaction sequence 3.
(5) (S)-Malate <=> Fumarate. Reaction R01082 (fumC), as in step 9 of reaction sequence 3.
(6) Fumarate <=> Succinate. Reaction R02164 (HKBT2_0265, sdhA, HKBT2_0264, sdhB, sdhC, sdhD, frdA, frdB, frdC, frdD), as in step 8 of reaction sequence 3.
(7) Succinate <=> Succinyl-CoA. Reaction R00405 (sucD, sucC), as in step 7 of reaction sequence 3.
(8) Succinyl-CoA <=> 2-Oxoglutarate. Reaction R01197 (HKBT2_2596, HKBT2_2595), as in the alternative to steps 4-5 of reaction sequence 3.
(9) 2-Oxoglutarate <=> Isocitrate. Reaction R00267 (icd2, HKBT2_3531), as in step 3 of reaction sequence 3.
(10) Isocitrate => cis-Aconitate. Reaction R01900 (acn), as in step 2 of reaction sequence 3.
(11) cis-Aconitate => Citrate. Reaction R01325 (acn), as in step 2 of reaction sequence 3.
(12) Citrate => (3S)-Citryl-CoA. Reaction R01322. No gene is listed for this step.
(13) (3S)-Citryl-CoA => Oxaloacetate + Acetyl-CoA. Reaction R00354. No gene is listed for this step.

## Further reactions
- Acetyl-CoA => Malonyl-CoA. ATP + Acetyl-CoA + HCO3- <=> ADP + Orthophosphate + Malonyl-CoA (R00742, EC 6.4.1.2). Catalysed by acetyl-CoA carboxylase biotin carboxyl carrier protein: HKBT2_3402; acetyl-CoA/propionyl-CoA/long-chain acyl-CoA carboxylase, biotin carboxylase, biotin carboxyl carrier protein: accA3; acetyl-CoA/propionyl-CoA carboxylase carboxyl transferase subunit: accD6.
- 3-Hydroxypropionyl-CoA => Propenoyl-CoA. 3-Hydroxypropionyl-CoA <=> Propenoyl-CoA + H2O (R03045, EC 4.2.1.17). Catalysed by 3-hydroxyacyl-CoA dehydrogenase / enoyl-CoA hydratase / 3-hydroxybutyryl-CoA epimerase: fadB (HKBT2_0904).
- Crotonoyl-CoA <=> (S)-3-Hydroxybutanoyl-CoA. (S)-3-Hydroxybutanoyl-CoA <=> Crotonoyl-CoA + H2O (R03026, EC 4.2.1.17). Catalysed by 3-hydroxyacyl-CoA dehydrogenase / enoyl-CoA hydratase / 3-hydroxybutyryl-CoA epimerase: fadB.
- (S)-3-Hydroxybutanoyl-CoA <=> Acetoacetyl-CoA. (S)-3-Hydroxybutanoyl-CoA + NAD+ <=> Acetoacetyl-CoA + NADH + H+ (R01975, EC 1.1.1.35). Catalysed by 3-hydroxyacyl-CoA dehydrogenase / enoyl-CoA hydratase / 3-hydroxybutyryl-CoA epimerase: fadB.
- Acetoacetyl-CoA <=> Acetyl-CoA. 2 Acetyl-CoA <=> CoA + Acetoacetyl-CoA (R00238, EC 2.3.1.16, 2.3.1.9). Catalysed by acetyl-CoA C-acetyltransferase: fadA2 (HKBT2_0260), fadA (HKBT2_0903), HKBT2_0963, fadA3 (HKBT2_1140), fadA4 (HKBT2_1413), HKBT2_1964, ltp3 (HKBT2_3733), fadA5 (HKBT2_3756), fadA6 (HKBT2_3766).
- (2S)-Ethylmalonyl-CoA <=> (2R)-Ethylmalonyl-CoA (R09979, EC 5.1.99.1). Catalysed by methylmalonyl-CoA/ethylmalonyl-CoA epimerase: HKBT2_1412.
- Glycine => L-Serine. 5,10-Methylenetetrahydrofolate + Glycine + H2O <=> Tetrahydrofolate + L-Serine (R00945, EC 2.1.2.1). Catalysed by glycine hydroxymethyltransferase: glyA2 (HKBT2_0077), glyA (HKBT2_1164).
- (S)-Malate <=> Pyruvate. (S)-Malate + NAD+ <=> Pyruvate + CO2 + NADH + H+ (R00214, EC 1.1.1.38). Catalysed by malate dehydrogenase (oxaloacetate-decarboxylating): mez (HKBT2_2461).
- Acetate => Acetyl-CoA. ATP + Acetate + CoA <=> AMP + Diphosphate + Acetyl-CoA (R00235, EC 6.2.1.1). Catalysed by acetyl-CoA synthetase: acs (HKBT2_3879).
- 10-Formyltetrahydrofolate => 5,10-Methenyltetrahydrofolate. 5,10-Methenyltetrahydrofolate + H2O <=> 10-Formyltetrahydrofolate + H+ (R01655, EC 3.5.4.9). Catalysed by methylenetetrahydrofolate dehydrogenase (NADP+) / methenyltetrahydrofolate cyclohydrolase: folD (HKBT2_3551).
- 5,10-Methenyltetrahydrofolate => 5,10-Methylenetetrahydrofolate. 5,10-Methylenetetrahydrofolate + NADP+ <=> 5,10-Methenyltetrahydrofolate + NADPH (R01220, EC 1.5.1.5). Catalysed by methylenetetrahydrofolate dehydrogenase (NADP+) / methenyltetrahydrofolate cyclohydrolase: folD.
- 3-Oxopropanoate => Acetyl-CoA. 3-Oxopropanoate + CoA + NAD+ <=> Acetyl-CoA + CO2 + NADH + H+ (R00705, EC 1.2.1.18, 1.2.1.27). Catalysed by malonate-semialdehyde dehydrogenase (acetylating) / methylmalonate-semialdehyde dehydrogenase: mmsA (HKBT2_0792).
- 3-Oxopropanoate => Acetyl-CoA. 3-Oxopropanoate + CoA + NADP+ <=> Acetyl-CoA + CO2 + NADPH + H+ (R00706, EC 1.2.1.18). Catalysed by malonate-semialdehyde dehydrogenase (acetylating) / methylmalonate-semialdehyde dehydrogenase: mmsA.
- D-Ribose 5-phosphate <=> 5-Phospho-alpha-D-ribose 1-diphosphate. ATP + D-Ribose 5-phosphate <=> AMP + 5-Phospho-alpha-D-ribose 1-diphosphate (R01049, EC 2.7.6.1). Catalysed by ribose-phosphate pyrophosphokinase: prsA (HKBT2_1074).
- Pyruvate => Acetyl-CoA. Pyruvate + CoA + NAD+ <=> Acetyl-CoA + CO2 + NADH + H+ (R00209, EC 1.2.1.104). Catalysed by pyruvate dehydrogenase E1 component: aceE (HKBT2_2366); dihydrolipoyl dehydrogenase: lpd; pyruvate dehydrogenase E2 component (dihydrolipoyllysine-residue acetyltransferase): dlaT (HKBT2_2337).
- (S)-3-Hydroxybutanoyl-CoA <=> Acetoacetyl-CoA. (S)-3-Hydroxybutanoyl-CoA + NADP+ <=> Acetoacetyl-CoA + NADPH + H+ (R01976, EC 1.1.1.157). Catalysed by 3-hydroxybutyryl-CoA dehydrogenase: HKBT2_0486, fadB3 (HKBT2_1815).
- 2-Oxoglutarate => Succinyl-CoA. 2-Oxoglutarate + CoA + NAD+ <=> Succinyl-CoA + CO2 + NADH + H+ (R08549, EC 1.2.1.105). Catalysed by dihydrolipoyl dehydrogenase: lpd; multifunctional 2-oxoglutarate metabolism enzyme: kgd.
- alpha-D-Glucose 6-phosphate <=> beta-D-Fructose 6-phosphate (R02740, EC 5.3.1.9). Catalysed by glucose-6-phosphate isomerase: pgi.
- L-Serine => Ammonia + Pyruvate. L-Serine <=> Pyruvate + Ammonia (R00220, EC 4.3.1.17, 4.3.1.19). Catalysed by L-serine dehydratase: sdaA (HKBT2_0076); threonine dehydratase: ilvA (HKBT2_1669).
- Formaldehyde => Formate. S-(Hydroxymethyl)glutathione + NAD+ <=> S-Formylglutathione + NADH + H+ (R06983, EC 1.1.1.284). Catalysed by S-(hydroxymethyl)glutathione dehydrogenase / alcohol dehydrogenase: adhB (HKBT2_0801).

The pathway described above: Carbon metabolism - Mycobacterium tuberculosis BT2
KEGG pathway mtuu01200
Class: Pathway map

Carbon metabolism is the most basic aspect of life. This map presents an overall view of central carbon metabolism, where the number of carbons is shown for each compound denoted by a circle, excluding a cofactor (CoA, CoM, THF, or THMPT) that is replaced by an asterisk. The map contains carbon utilization pathways of glycolysis (map00010), pentose phosphate pathway (map00030), and citrate cycle (map00020), and six known carbon fixation pathways (map00710 and map00720) as well as some pathways of methane metabolism (map00680). The six carbon fixation pathways are: (1) reductive pentose phosphate cycle (Calvin cycle) in plants and cyanobacteria that perform oxygenic photosynthesis, (2) reductive citrate cycle in photosynthetic green sulfur bacteria and some chemolithoautotrophs, (3) 3-hydroxypropionate bi-cycle in photosynthetic green nonsulfur bacteria, two variants of 4-hydroxybutyrate pathways in Crenarchaeota called (4) hydroxypropionate-hydroxybutyrate cycle and (5) dicarboxylate-hydroxybutyrate cycle, and (6) reductive acetyl-CoA pathway in methanogenic bacteria.

## Modules complete in this genome
- Serine biosynthesis, glycerate-3P => serine (M00020)
- Cysteine biosynthesis, serine => cysteine (M00021)
- Citrate cycle, first carbon oxidation, oxaloacetate => 2-oxoglutarate (M00010)
- Citrate cycle, second carbon oxidation, 2-oxoglutarate => oxaloacetate (M00011)
- Glyoxylate cycle (M00012)
- Glycolysis, core module involving three-carbon compounds (M00002)
- Pentose phosphate pathway (Pentose phosphate cycle) (M00004)
- PRPP biosynthesis, ribose-5P => PRPP (M00005)
- Pentose phosphate pathway, oxidative phase, glucose-6P => ribulose-5P (M00006)
- Glycolysis (Embden-Meyerhof pathway), glucose => pyruvate (M00001)
- Pentose phosphate pathway, non-oxidative phase, fructose-6P => ribose-5P (M00007)
- Citrate cycle (TCA cycle, Krebs cycle) (M00009)
- Propanoyl-CoA metabolism, propanoyl-CoA => succinyl-CoA (M00741)
- Glycine cleavage system (M00621)
- Phosphate acetyltransferase-acetate kinase pathway, acetyl-CoA => acetate (M00579)
- Pyruvate oxidation, pyruvate => acetyl-CoA (M00307)
- Methylcitrate cycle (M00982)
